One subsystem of bc1016 (lanl/metconsin), a genome-scale metabolic model of an organism or community that the file does not name: 5 reactions and 3 genes.
The model file names no subsystems; reactions are grouped by the subsystem or pathway that their identifiers have in BiGG, VMH, KEGG or MetaCyc, so a group may be only a fragment of its pathway.

1. biotin-carboxyl-carrier-protein:carbon-dioxide ligase (ADP-forming), EC 6.3.4.14
   ATP + H2CO3 + Holo-[carboxylase] → ADP + Phosphate + H+ + Carboxybiotin-carboxyl-carrier protein  (cytosol)
   Genes: FGEMFOOK_03300 and FGEMFOOK_01305

2. Malonyl-CoA:[acyl-carrier-protein] S-malonyltransferase, EC 2.3.1.39, 2.3.1.85, 2.3.1.86
   H+ + Malonyl-CoA + ACP ⇌ CoA + Malonyl-acyl-carrierprotein-  (cytosol)
   Genes: FGEMFOOK_01547

3. acetyl-CoA:[acyl-carrier-protein] S-acetyltransferase, EC 2.3.1.85, 2.3.1.180, 2.3.1.38, 2.3.1.179, 2.3.1.86
   Acetyl-CoA + ACP ⇌ CoA + Acetyl-ACP  (cytosol)
   Genes: FGEMFOOK_01547

4. Tetradecanoyl-[acyl-carrier protein]:malonyl-CoA C-acyltransferase(decarboxylating, oxoacyl- and enoyl-reducing and thioester-hydrolysing), EC 1.3.1.10, 2.3.1.85
   Myristoyl-ACP + NADP → 2 H+ + (2E)-Tetradecenoyl-[acp] + NADPH  (cytosol)

5. (3R)-3-Hydroxypalmitoyl-[acyl-carrier-protein] hydro-lyase, EC 2.3.1.85, 4.2.1.61, 4.2.1.59, 2.3.1.86
   (2E)-Tetradecenoyl-[acp] + H2O → HMA  (cytosol)

Subsystem: Fatty acid biosynthesis